Phosphonate and phosphinate metabolism in Erysipelotrichaceae bacterium I46
Subsystem of 1834207.0 (lanl/friendlyNets), a genome-scale metabolic model of Erysipelotrichaceae bacterium I46. It holds 4 reactions and 5 genes.
The model file names no subsystems; reactions are grouped by the subsystem or pathway that their identifiers have in BiGG, VMH, KEGG or MetaCyc, so a group may be only a fragment of its pathway.

- Ciliatine + Pyruvate <=> L-Alanine + Phosphonoacetaldehyde in the cytosol. (2-Aminoethyl)phosphonate:pyruvate aminotransferase (EC 2.6.1.37), encoded by WP_065530677.1.
- Phosphonoacetaldehyde + H2O => Phosphate + H+ + Acetaldehyde in the cytosol. 2-Phosphonoacetaldehyde phosphonohydrolase (EC 3.11.1.1), encoded by WP_065530678.1.
- (methyl)phosphonate + ATP => RPnTP + Adenine in the cytosol. ATP:methylphosphonate 5-triphosphoribosyltransferase (EC 2.7.8.37), encoded by WP_065531906.1 or WP_065531903.1.
- H2O + RPnTP => 1-O-(methylphosphinato)-5-O-phosphonato-alpha-D-ribofuranose + PPi + 2 H+ in the cytosol. RXN0-6733 (EC 3.6.1.63), encoded by WP_065531905.1.

Genes: WP_065530678.1, WP_065530677.1, WP_065531906.1, WP_065531903.1, WP_065531905.1